One subsystem of SRR9275248.asm1 (Gibbons-Lab/2021_microbiome_course_data), a genome-scale metabolic model of an organism or community that the file does not name: 3 reactions and 1 gene.
The model file names no subsystems; reactions are grouped by the subsystem or pathway that their identifiers have in BiGG, VMH, KEGG or MetaCyc, so a group may be only a fragment of its pathway.

1. Myo Inositol 1 phosphate synthase, EC 5.5.1.4
   D-Glucose 6-phosphate → 1D-myo-Inositol 1-phosphate  (cytosol)

2. 1D-myo-inositol-3-phosphate lyase (isomerizing), EC 5.5.1.4
   D-Glucose 6-phosphate ⇌ 1D-myo-Inositol 3-phosphate  (cytosol)

3. 1D-myo-Inositol 3-phosphate phosphohydrolase, EC 3.1.3.25
   H2O + 1D-myo-Inositol 3-phosphate → Myo-Inositol + Phosphate  (cytosol)
   Genes: k141_28_149

Subsystem: Inositol phosphate metabolism